Path2Models BMID000000140460: Phosphonate and phosphinate metabolism
Organism: Mycobacterium abscessus (strain ATCC 19977 / DSM 44196)
10 reactions and 3 genes.
The model assigns no subsystems; reactions are grouped by the KEGG pathway of their KEGG reaction, so a group may be only a fragment of its pathway. Arrows are two-way because the pipeline did not curate directions.

1. acetyl-CoA:demethylphosphinothricin N-acetyltransferase (MNXR18463_i), EC 2.3.1.-
   H(+) + CoA + N-acetyl demethylphosphinothricin <=> acetyl-CoA(4-) + demethyl-phosphinothricin  (intracellular)
   Genes: MAB_RS15415 [MAB_3039c]

2. acetyl-CoA:phosphinopyruvate C-acetyltransferase (thioester-hydrolysing, carboxymethyl forming) (MNXR18462_i)
   H2O + acetyl-CoA(4-) + 3-[hydroxy(oxido)phosphoranyl]pyruvate(2-) <=> H(+) + CoA + phosphinomethylmalate  (intracellular)

3. 1-carboxyvinyl carboxyphosphonate phosphorylmutase (MNXR18460_i), EC 2.7.8.23
   1-carboxylatovinyl carboxylatophosphonate(3-) <=> carboxyphosphinopyruvate  (intracellular)
   Genes: MetaCyc_GJTG_4098_MONOMER or MetaCyc_GJTG_4634_MONOMER

4. carboxyphosphonopyruvate carboxy-lyase (MNXR18461_i), EC 2.7.8.23
   H(+) + carboxyphosphinopyruvate <=> CO(2) + 3-[hydroxy(oxido)phosphoranyl]pyruvate(2-)  (intracellular)
   Genes: MetaCyc_GJTG_4098_MONOMER or MetaCyc_GJTG_4634_MONOMER

5. 3-phosphonopyruvate carboxy-lyase (MNXR57226_i), EC 4.1.1.82
   H(+) + CO(2) + phosphonoacetaldehyde <=> 2 H(+) + 3-phosphonatopyruvate  (intracellular)

6. phosphoenolpyruvate 2,3-phosphonomutase (MNXR57192_i), EC 5.4.2.9
   H(+) + phosphoenolpyruvate <=> 3-phosphonatopyruvate  (intracellular)
   Genes: MetaCyc_GJTG_4634_MONOMER

7. N-acetylbialaphos amidohydrolase (MNXR18468_i), EC 3.1.1.-
   H2O + N-acetyl-phophinothricin tripeptide <=> acetate + phophinothricin tripeptide  (intracellular)

8. CTP:phosphonoformate cytidylyltransferase (MNXR18459_i)
   H(+) + diphosphate(3-) + CMP-5'-phosphonoformate <=> H(+) + phosphonatoformate + CTP(3-)  (intracellular)

9. R08864 (MNXR60973_i), EC 1.13.11.72
   H(+) + formate + hydroxymethylphosphonate <=> 2-hydroxyethylphosphonate + dioxygen  (intracellular)

10. 2-hydroxyethylphosphonate:NAD+ oxidoreductase (MNXR9097_i), EC 1.1.1.309
   H(+) + NADH(2-) + phosphonoacetaldehyde <=> 2-hydroxyethylphosphonate + NAD(+)  (intracellular)

Genes: MAB_RS15415, MetaCyc_GJTG_4098_MONOMER, MetaCyc_GJTG_4634_MONOMER